Nucleotide metabolism - Methanospirillum hungatei
KEGG pathway mhu01232
Organism: Methanospirillum hungatei (Prokaryotes > Archaea > Methanobacteriota > Methanospirillum)
Projected from a reference pathway through KEGG orthologs, so not all of it need apply to this organism.
Class: Pathway map

Pyrimidine ribonucleotide biosynthesis, UMP => UDP/UTP,CDP/CTP (module M00052, complete in this genome)
1. UMP <=> UDP. ATP + UMP <=> ADP + UDP (R00158, EC 2.7.4.22). Catalysed by uridylate kinase: Mhun_1051.
2. UDP <=> UTP. ATP + UDP <=> ADP + UTP (R00156, EC 2.7.4.6). Catalysed by nucleoside-diphosphate kinase: Mhun_1604.
3. UTP => CTP. ATP + UTP + Ammonia <=> ADP + Orthophosphate + CTP (R00571, EC 6.3.4.2). Catalysed by CTP synthase: Mhun_2528. Alternatively: ATP + UTP + L-Glutamine + H2O <=> ADP + Orthophosphate + CTP + L-Glutamate (R00573, EC 6.3.4.2). Catalysed by CTP synthase: Mhun_2528.
4. CTP <=> CDP. ATP + CDP <=> ADP + CTP (R00570, EC 2.7.4.6). Catalysed by nucleoside-diphosphate kinase: Mhun_1604.

Adenine ribonucleotide biosynthesis, IMP => ADP,ATP (module M00049, complete in this genome)
1. IMP => N6-(1,2-Dicarboxyethyl)-AMP. GTP + IMP + L-Aspartate <=> GDP + Orthophosphate + N6-(1,2-Dicarboxyethyl)-AMP (R01135, EC 6.3.4.4). Catalysed by adenylosuccinate synthase: Mhun_2319.
2. N6-(1,2-Dicarboxyethyl)-AMP => AMP. N6-(1,2-Dicarboxyethyl)-AMP <=> Fumarate + AMP (R01083, EC 4.3.2.2). Catalysed by adenylosuccinate lyase: Mhun_0824.
3. AMP <=> ADP. ATP + AMP <=> 2 ADP (R00127, EC 2.7.4.3). Catalysed by adenylate kinase: Mhun_2229; adenylate kinase: Mhun_2524.
4. ADP <=> ATP. ATP + NDP <=> ADP + Nucleoside triphosphate (R00331, EC 2.7.4.6). Catalysed by nucleoside-diphosphate kinase: Mhun_1604.

Guanine ribonucleotide biosynthesis, IMP => GDP,GTP (module M00050, partly present)
1. IMP => Xanthosine 5'-phosphate. IMP + NAD+ + H2O <=> Xanthosine 5'-phosphate + NADH + H+ (R01130, EC 1.1.1.205). Catalysed by IMP dehydrogenase: Mhun_2632.
2. Xanthosine 5'-phosphate => GMP. ATP + Xanthosine 5'-phosphate + Ammonia <=> AMP + Diphosphate + GMP (R01230, EC 6.3.5.2). Catalysed by GMP synthase (glutamine-hydrolysing): Mhun_1588, Mhun_2527. Alternatively: ATP + Xanthosine 5'-phosphate + L-Glutamine + H2O <=> AMP + Diphosphate + GMP + L-Glutamate (R01231, EC 6.3.5.2). Catalysed by GMP synthase (glutamine-hydrolysing): Mhun_1588, Mhun_2527.
3. GMP <=> GDP. Reaction R00332. No gene is listed for this step.
4. GDP <=> GTP. ATP + GDP <=> ADP + GTP (R00330, EC 2.7.4.6). Catalysed by nucleoside-diphosphate kinase: Mhun_1604.

Deoxyribonucleotide biosynthesis, ADP/GDP/CDP/UDP => dATP/dGTP/dCTP/dUTP (module M00053, partly present)
1. ADP => dADP. Reaction R02017. No gene is listed for this step.
2. dADP <=> dATP. ATP + dADP <=> ADP + dATP (R01137, EC 2.7.4.6). Catalysed by nucleoside-diphosphate kinase: Mhun_1604.
3. New starting compound: GDP => dGDP. Reaction R02019. No gene is listed for this step.
4. dGDP <=> dGTP. ATP + dGDP <=> ADP + dGTP (R01857, EC 2.7.4.6). Catalysed by nucleoside-diphosphate kinase: Mhun_1604.
5. New starting compound: CDP => dCDP. Reaction R02024. No gene is listed for this step.
6. dCDP <=> dCTP. ATP + dCDP <=> ADP + dCTP (R02326, EC 2.7.4.6). Catalysed by nucleoside-diphosphate kinase: Mhun_1604.
7. New starting compound: UDP <=> dUDP. Reaction R02018. No gene is listed for this step.
8. dUDP <=> dUTP. ATP + dUDP <=> ADP + dUTP (R02331, EC 2.7.4.6). Catalysed by nucleoside-diphosphate kinase: Mhun_1604.

Pyrimidine deoxyribonucleotide biosynthesis, UDP => dTTP (module M00938, partly present)
1. UDP <=> dUDP. Reaction R02018. No gene is listed for this step.
2. dUDP <=> dUTP. Reaction R02331 (Mhun_1604), as in step 8 of module M00053.
3. dUTP => dUMP. Reaction R02100. No gene is listed for this step.
4. dUMP => dTMP. dUMP + 5,10-Methylenetetrahydrofolate <=> Dihydrofolate + dTMP (R02101, EC 2.1.1.45). Catalysed by thymidylate synthase: Mhun_1795.
5. dTMP => dTDP. ATP + dTMP <=> ADP + dTDP (R02094, EC 2.7.4.9). Catalysed by dTMP kinase: Mhun_2629.
6. dTDP <=> dTTP. ATP + dTDP <=> ADP + dTTP (R02093, EC 2.7.4.6). Catalysed by nucleoside-diphosphate kinase: Mhun_1604.

Further reactions
- IMP => Inosine. IMP + H2O <=> Inosine + Orthophosphate (R01126, EC 3.1.3.5). Catalysed by 5'-nucleotidase: Mhun_2724; 5'/3'-nucleotidase: Mhun_0570.
- AMP => Adenosine. AMP + H2O <=> Adenosine + Orthophosphate (R00183, EC 3.1.3.5). Catalysed by 5'-nucleotidase: Mhun_2724; 5'/3'-nucleotidase: Mhun_0570.
- Adenosine => Inosine. Adenosine + H2O <=> Inosine + Ammonia (R01560, EC 3.5.4.4). Catalysed by adenosine deaminase: Mhun_1678.
- GMP => Guanosine. GMP + H2O <=> Guanosine + Orthophosphate (R01227, EC 3.1.3.5). Catalysed by 5'-nucleotidase: Mhun_2724; 5'/3'-nucleotidase: Mhun_0570.
- Adenine <=> AMP. AMP + Diphosphate <=> Adenine + 5-Phospho-alpha-D-ribose 1-diphosphate (R00190, EC 2.4.2.7). Catalysed by adenine phosphoribosyltransferase: Mhun_2612.
- AMP => Adenine. AMP + Orthophosphate <=> Adenine + D-Ribose 1,5-bisphosphate (R10836, EC 2.4.2.57). Catalysed by AMP phosphorylase: Mhun_2262.
- dGMP => Deoxyguanosine. dGMP + H2O <=> Deoxyguanosine + Orthophosphate (R01968, EC 3.1.3.5). Catalysed by 5'-nucleotidase: Mhun_2724; 5'/3'-nucleotidase: Mhun_0570.
- Cytosine => Uracil. Cytosine + H2O <=> Uracil + Ammonia (R00974, EC 3.5.4.1). Catalysed by cytosine/creatinine deaminase: Mhun_2973.
- UMP => Uridine. UMP + H2O <=> Uridine + Orthophosphate (R00963, EC 3.1.3.5). Catalysed by 5'-nucleotidase: Mhun_2724; 5'/3'-nucleotidase: Mhun_0570.
- UMP => Uracil. UMP + Orthophosphate <=> Uracil + D-Ribose 1,5-bisphosphate (R10838, EC 2.4.2.57). Catalysed by AMP phosphorylase: Mhun_2262.
- CMP => Cytidine. CMP + H2O <=> Cytidine + Orthophosphate (R00511, EC 3.1.3.5). Catalysed by 5'-nucleotidase: Mhun_2724; 5'/3'-nucleotidase: Mhun_0570.
- Cytidine => CMP. ATP + Cytidine <=> ADP + CMP (R00513, EC 2.7.1.213). Catalysed by nucleoside kinase: Mhun_0077.
- CMP <=> CDP. ATP + CMP <=> ADP + CDP (R00512, EC 2.7.4.25). Catalysed by CMP/dCMP kinase: Mhun_2227.
- CMP => Cytosine. CMP + Orthophosphate <=> Cytosine + D-Ribose 1,5-bisphosphate (R10837, EC 2.4.2.57). Catalysed by AMP phosphorylase: Mhun_2262.
- dUMP => dUDP. ATP + dUMP <=> ADP + dUDP (R02098, EC 2.7.4.9). Catalysed by dTMP kinase: Mhun_2629.
- dUMP => Deoxyuridine. dUMP + H2O <=> Deoxyuridine + Orthophosphate (R02102, EC 3.1.3.5). Catalysed by 5'-nucleotidase: Mhun_2724; 5'/3'-nucleotidase: Mhun_0570.
- dCMP => Deoxycytidine. dCMP + H2O <=> Deoxycytidine + Orthophosphate (R01664, EC 3.1.3.5). Catalysed by 5'-nucleotidase: Mhun_2724; 5'/3'-nucleotidase: Mhun_0570.
- dCMP <=> dCDP. ATP + dCMP <=> ADP + dCDP (R01665, EC 2.7.4.25). Catalysed by CMP/dCMP kinase: Mhun_2227.
- dCTP => dUTP. dCTP + H2O <=> dUTP + Ammonia (R02325, EC 3.5.4.13). Catalysed by dCTP deaminase: Mhun_1008, Mhun_2260.
- dTMP => Thymidine. dTMP + H2O <=> Thymidine + Orthophosphate (R01569, EC 3.1.3.5). Catalysed by 5'-nucleotidase: Mhun_2724; 5'/3'-nucleotidase: Mhun_0570.
- Inosine <=> IMP. ATP + Inosine <=> ADP + IMP (R01131, EC 2.7.1.73). Catalysed by nucleoside kinase: Mhun_0077.
- Xanthosine 5'-phosphate => Xanthosine. Xanthosine 5'-phosphate + H2O <=> Xanthosine + Orthophosphate (R02719, EC 3.1.3.5). Catalysed by 5'-nucleotidase: Mhun_2724; 5'/3'-nucleotidase: Mhun_0570.
- ATP => ADP. ATP + H2O <=> ADP + Orthophosphate (R00086, EC 3.6.1.15). Catalysed by nucleoside-triphosphatase: Mhun_2012.
- ATP => dATP. ATP + Formate <=> dATP + CO2 + H2O (R11634, EC 1.1.98.6). Catalysed by ribonucleoside-triphosphate reductase (formate): Mhun_2811.
- GTP => dGTP. GTP + Formate <=> dGTP + CO2 + H2O (R11633, EC 1.1.98.6). Catalysed by ribonucleoside-triphosphate reductase (formate): Mhun_2811.
- UTP => dUTP. UTP + Formate <=> dUTP + CO2 + H2O (R11635, EC 1.1.98.6). Catalysed by ribonucleoside-triphosphate reductase (formate): Mhun_2811.
- CTP => dCTP. CTP + Formate <=> dCTP + CO2 + H2O (R11636, EC 1.1.98.6). Catalysed by ribonucleoside-triphosphate reductase (formate): Mhun_2811.
- Guanosine <=> GMP. ATP + Guanosine <=> ADP + GMP (R01228, EC 2.7.1.73). Catalysed by nucleoside kinase: Mhun_0077.
- XTP => Xanthosine 5'-phosphate. XTP + H2O <=> Xanthosine 5'-phosphate + Diphosphate (R02720, EC 3.6.1.66). Catalysed by XTP/dITP diphosphohydrolase: Mhun_2869.
- dIDP <=> dITP. ATP + dIDP <=> ADP + dITP (R03530, EC 2.7.4.6). Catalysed by nucleoside-diphosphate kinase: Mhun_1604.
- dITP => 2'-Deoxyinosine 5'-phosphate. dITP + H2O <=> 2'-Deoxyinosine 5'-phosphate + Diphosphate (R03531, EC 3.6.1.66). Catalysed by XTP/dITP diphosphohydrolase: Mhun_2869.
- 2'-Deoxyinosine 5'-phosphate => Deoxyinosine. 2'-Deoxyinosine 5'-phosphate + H2O <=> Deoxyinosine + Orthophosphate (R12958, EC 3.1.3.5). Catalysed by 5'-nucleotidase: Mhun_2724; 5'/3'-nucleotidase: Mhun_0570.
- IDP <=> ITP. ATP + IDP <=> ADP + ITP (R00722, EC 2.7.4.6). Catalysed by nucleoside-diphosphate kinase: Mhun_1604.
- dAMP <=> dADP. ATP + dAMP <=> ADP + dADP (R01547, EC 2.7.4.3). Catalysed by adenylate kinase: Mhun_2229; adenylate kinase: Mhun_2524.
- dAMP => Deoxyadenosine. dAMP + H2O <=> Deoxyadenosine + Orthophosphate (R02088, EC 3.1.3.5). Catalysed by 5'-nucleotidase: Mhun_2724; 5'/3'-nucleotidase: Mhun_0570.
- Deoxyadenosine => Deoxyinosine. Deoxyadenosine + H2O <=> Deoxyinosine + Ammonia (R02556, EC 3.5.4.4). Catalysed by adenosine deaminase: Mhun_1678.

Modules complete in this genome
- Adenine ribonucleotide biosynthesis, IMP => ADP,ATP (M00049)
- Pyrimidine ribonucleotide biosynthesis, UMP => UDP/UTP,CDP/CTP (M00052)
